1262913.0 (lanl/friendlyNets): Purine metabolism
Organism: Parabacteroides sp. CAG:409
62 reactions and 41 genes.
The model file names no subsystems; reactions are grouped by the subsystem or pathway that their identifiers have in BiGG, VMH, KEGG or MetaCyc, so a group may be only a fragment of its pathway.

1. XTP pyrophosphohydrolase, EC 3.6.1.-, 3.6.1.19, 3.6.1.66
   XTP + H2O => XMP + PPi + 2 H+  (cytosol)
   Genes: CDE58607.1

2. Xanthosine-5'-phosphate:L-glutamine amido-ligase (AMP-forming), EC 6.3.5.2
   H2O + ATP + L-Glutamine + XMP => PPi + AMP + L-Glutamate + 3 H+ + GMP  (cytosol)
   Genes: CDE62127.1 or CDE62127.1

3. Guanosine 5'-monophosphate phosphohydrolase, EC 3.1.3.5
   GMP + H2O => Guanosine + Phosphate  (cytosol)
   Genes: CDE62092.1 or CDE59522.1 or CDE62632.1

4. guanosine:phosphate alpha-D-ribosyltransferase, EC 2.4.2.1, 2.4.2.15
   Phosphate + Guanosine <=> Guanine + Ribose 1-phosphate  (cytosol)
   Genes: CDE59106.1 or CDE64032.1

5. GMP:diphosphate 5-phospho-alpha-D-ribosyltransferase, EC 2.4.2.22, 2.4.2.7, 2.4.2.8
   PRPP + Guanine => PPi + H+ + GMP  (cytosol)
   Genes: CDE59064.1

6. ATP:GMP phosphotransferase, EC 2.7.4.8
   ATP + H+ + GMP <=> ADP + GDP  (cytosol)
   Genes: CDE62273.1

7. Deoxyguanosine:orthophosphate ribosyltransferase, EC 2.4.2.1, 2.4.2.4
   Phosphate + Deoxyguanosine <=> Guanine + deoxyribose-1-phosphate  (cytosol)
   Genes: CDE59106.1 or CDE64032.1

8. Guanosine ribohydrolase, EC 3.2.2.1, 3.2.2.8
   H2O + Guanosine <=> D-Ribose + Guanine  (cytosol)
   Genes: CDE61643.1

9. Xanthosine ribohydrolase, EC 3.2.2.1, 3.2.2.8
   Xanthosine + H2O <=> D-Ribose + XAN  (cytosol)
   Genes: CDE61643.1

10. Inosine ribohydrolase, EC 3.2.2.1, 3.2.2.2, 3.2.2.8
   H2O + Inosine <=> D-Ribose + HYXN  (cytosol)
   Genes: CDE61643.1

11. IMP:diphosphate phospho-D-ribosyltransferase, EC 2.4.2.8
   PRPP + HYXN => IMP + PPi + H+  (cytosol)
   Genes: CDE59064.1

12. IMP:L-aspartate ligase (GDP-forming), EC 6.3.4.4
   GTP + L-Aspartate + IMP => Phosphate + GDP + 2 H+ + Adenylosuccinate  (cytosol)
   Genes: CDE64611.1

13. N6-(1,2-dicarboxyethyl)AMP AMP-lyase (fumarate-forming), EC 4.3.2.2
   Adenylosuccinate <=> AMP + Fumarate  (cytosol)
   Genes: CDE63679.1 or CDE63679.1

14. 1-(5'-Phosphoribosyl)-5-amino-4-(N-succinocarboxamide)-imidazole AMP-lyase, EC 4.3.2.2
   SAICAR <=> H+ + Fumarate + AICAR  (cytosol)
   Genes: CDE63679.1

15. 10-Formyltetrahydrofolate:5'-phosphoribosyl-5-amino-4-imidazolecarboxamide formyltransferase, EC 2.1.2.3
   10-Formyltetrahydrofolate + AICAR <=> Tetrahydrofolate + FAICAR  (cytosol)
   Genes: CDE64481.1

16. 10-Formyltetrahydrofolate:5'-phosphoribosylglycinamide formyltransferase, EC 2.1.2.2
   10-Formyltetrahydrofolate + GAR <=> H+ + Tetrahydrofolate + N-Formyl-GAR  (cytosol)
   Genes: CDE60511.1

17. 5'-Phosphoribosylformylglycinamide:L-glutamine amido-ligase (ADP-forming), EC 6.3.5.3
   H2O + ATP + L-Glutamine + N-Formyl-GAR => ADP + Phosphate + L-Glutamate + H+ + 5'-Phosphoribosylformylglycinamidine  (cytosol)
   Genes: CDE63293.1 and CDE63293.1

18. 2-(Formamido)-N1-(5-phosphoribosyl)acetamidine cyclo-ligase (ADP-forming), EC 6.3.3.1
   5'-Phosphoribosylformylglycinamidine + ATP => AIR + ADP + Phosphate + H+  (cytosol)
   Genes: CDE58588.1

19. IMP 1,2-hydrolase (decyclizing), EC 2.1.2.3, 3.5.4.10
   H2O + IMP <=> FAICAR  (cytosol)
   Genes: CDE64481.1

20. Inosine 5'-monophosphate phosphohydrolase, EC 3.1.3.5, 3.1.3.99
   H2O + IMP => Phosphate + Inosine  (cytosol)
   Genes: CDE62092.1 or CDE62632.1 or CDE59522.1

21. inosine:phosphate alpha-D-ribosyltransferase, EC 2.4.2.1, 2.4.2.15
   Inosine + Phosphate <=> Ribose 1-phosphate + HYXN  (cytosol)
   Genes: CDE59106.1 or CDE64032.1

22. Deoxyinosine:orthophosphate ribosyltransferase, EC 2.4.2.1, 2.4.2.4
   Deoxyinosine + Phosphate <=> HYXN + deoxyribose-1-phosphate  (cytosol)
   Genes: CDE59106.1 or CDE64032.1

23. Deoxyadenosine:orthophosphate ribosyltransferase, EC 2.4.2.1
   Deoxyadenosine + Phosphate <=> deoxyribose-1-phosphate + Adenine  (cytosol)
   Genes: CDE59106.1 or CDE64032.1

24. AMP phosphoribohydrolase, EC 3.2.2.4
   H2O + AMP <=> ribose-5-phosphate + Adenine  (cytosol)
   Genes: CDE60329.1

25. Adenosine:phosphate alpha-D-ribosyltransferase, EC 2.4.2.1
   Phosphate + Adenosine <=> Adenine + Ribose 1-phosphate  (cytosol)
   Genes: CDE59106.1 or CDE64032.1

26. Xanthosine:orthophosphate ribosyltransferase, EC 2.4.2.-, 2.4.2.1
   Phosphate + Xanthosine <=> XAN + Ribose 1-phosphate  (cytosol)
   Genes: CDE59106.1 or CDE64032.1

27. XMP:pyrophosphate phosphoribosyltransferase, EC 2.4.2.22, 2.4.2.8
   PRPP + XAN => PPi + H+ + XMP  (cytosol)
   Genes: CDE62969.1

28. Xanthosine 5'-phosphate phosphohydrolase, EC 3.1.3.5
   H2O + XMP => Phosphate + Xanthosine  (cytosol)
   Genes: CDE62092.1 or CDE59522.1 or CDE62632.1

29. IMP:NAD+ oxidoreductase, EC 1.1.1.205
   H2O + NAD + IMP <=> NADH + H+ + XMP  (cytosol)
   Genes: CDE60451.1

30. guanosine-3',5'-bis(diphosphate) 3'-diphosphohydrolase, EC 3.1.7.2
   Guanosine 3',5'-bis(diphosphate) + H2O => PPi + GDP  (cytosol)
   Genes: CDE65341.1

31. Inosine 5'-triphosphate pyrophosphohydrolase, EC 3.6.1.-, 3.6.1.19, 3.6.1.8
   ITP + H2O => PPi + 2 H+ + IMP  (cytosol)
   Genes: CDE58607.1

32. ATP:AMP phosphotransferase, EC 2.7.4.3
   ATP + AMP + H+ <=> 2 ADP  (cytosol)
   Genes: CDE59065.1

33. 2'-Deoxyguanosine 5'-triphosphate:oxydized-thioredoxin 2'-oxidoreductase, EC 1.17.4.2
   GTP + trdrd => H2O + dGTP + trdox  (cytosol)
   Genes: CDE58976.1

34. dGTP:pyruvate 2-O-phosphotransferase, EC 2.7.1.40
   dGTP + Pyruvate <=> dGDP + Phosphoenolpyruvate + H+  (cytosol)
   Genes: CDE61615.1

35. dATP:pyruvate 2-O-phosphotransferase, EC 2.7.1.40
   Pyruvate + dATP <=> Phosphoenolpyruvate + H+ + dADP  (cytosol)
   Genes: CDE61615.1

36. ATP:dAMP phosphotransferase, EC 2.7.4.11, 2.7.4.3
   dAMP + ATP + H+ <=> ADP + dADP  (cytosol)
   Genes: CDE59065.1

37. ATP:(d)GMP phosphotransferase, EC 2.7.4.12, 2.7.4.8
   ATP + H+ + dGMP <=> ADP + dGDP  (cytosol)
   Genes: CDE62273.1

38. 2'-Deoxyguanosine 5'-triphosphate diphosphohydrolase, EC 3.6.1.-, 3.6.1.19
   H2O + dGTP => PPi + 2 H+ + dGMP  (cytosol)
   Genes: CDE60414.1

39. 2'-Deoxyguanosine 5'-monophosphate phosphohydrolase, EC 3.1.3.5
   dGMP + H2O => Deoxyguanosine + Phosphate  (cytosol)
   Genes: CDE62092.1 or CDE62632.1 or CDE59522.1

40. 5-phosphoribosylamine:diphosphate phospho-alpha-D-ribosyltransferase (glutamate-amidating), EC 2.4.2.14
   H2O + L-Glutamine + PRPP => 5-Phosphoribosylamine + PPi + L-Glutamate + H+  (cytosol)
   Genes: CDE59900.1 or CDE66018.1

41. 5-Phospho-D-ribosylamine:glycine ligase (ADP-forming), EC 6.3.4.13
   ATP + Glycine + 5-Phosphoribosylamine => ADP + Phosphate + H+ + GAR  (cytosol)
   Genes: CDE65638.1

42. Adenosine 5'-monophosphate phosphohydrolase, EC 3.1.3.5
   H2O + AMP => Adenosine + Phosphate  (cytosol)
   Genes: CDE62092.1 or CDE59522.1

43. 5-carboxyamino-1-(5-phospho-D-ribosyl)imidazole carboxymutase, EC 5.4.99.18
   5-phosphoribosyl-5-carboxyaminoimidazole <=> 5'-Phosphoribosyl-4-carboxy-5-aminoimidazole  (cytosol)
   Genes: CDE64190.1

44. 1-(5-Phosphoribosyl)-5-amino-4-carboxyimidazole:L-aspartate ligase (ADP-forming), EC 6.3.2.6
   5'-Phosphoribosyl-4-carboxy-5-aminoimidazole + ATP + L-Aspartate => SAICAR + ADP + Phosphate + H+  (cytosol)
   Genes: CDE65673.1 or CDE65674.1

45. ADPribose ribophosphohydrolase, EC 3.6.1.-, 3.6.1.13, 3.6.1.21
   ADPribose + H2O => AMP + 2 H+ + ribose-5-phosphate  (cytosol)
   Genes: CDE58900.1

46. ATP:sulfate adenylyltransferase, EC 2.7.7.4
   ATP + Sulfate => PPi + APS  (cytosol)
   Genes: CDE60762.1 or CDE60766.1

47. ATP:adenylylsulfate 3'-phosphotransferase, EC 2.7.1.25
   ATP + APS => 3-phosphoadenylylsulfate + ADP + H+  (cytosol)
   Genes: CDE60760.1

48. GTP:pyruvate 2-O-phosphotransferase, EC 2.7.1.40
   Pyruvate + GTP => GDP + Phosphoenolpyruvate + H+  (cytosol)
   Genes: CDE61615.1

49. ATP:GTP 3'-diphosphotransferase, EC 2.7.6.5
   ATP + GTP => Guanosine 5'-triphosphate,3'-diphosphate + AMP + 2 H+  (cytosol)
   Genes: CDE60166.1 or CDE65341.1

50. ATP diphosphate-lyase (cyclizing; 3',5'-cyclic-AMP-forming), EC 4.6.1.1
   ATP => cAMP + PPi + H+  (cytosol)
   Genes: CDE62256.1

51. 2',3'-Cyclic AMP 3'-nucleotidohydrolase, EC 3.1.4.16
   2',3'-Cyclic AMP + H2O => 3'-AMP + H+  (cytosol)
   Genes: CDE62092.1

52. 2',3'-Cyclic GMP 3'-nucleotidohydrolase, EC 3.1.4.16
   2',3'-Cyclic GMP + H2O => Gp + H+  (cytosol)
   Genes: CDE62092.1

53. GTP phosphohydrolase (vesicle-releasing), EC 3.6.1.15, 3.6.1.5, 3.6.5.1
   H2O + GTP => Phosphate + GDP + H+  (cytosol)
   Genes: CDE60789.1

54. 2'-Deoxyadenosine 5'-monophosphate phosphohydrolase, EC 3.1.3.5
   H2O + dAMP => Phosphate + Deoxyadenosine  (cytosol)
   Genes: CDE62092.1 or CDE62632.1 or CDE59522.1

55. GTP diphosphohydrolase (diphosphate-forming), EC 3.6.1.19, 3.6.1.8
   H2O + GTP => PPi + 2 H+ + GMP  (cytosol)
   Genes: CDE60414.1

56. 2'-Deoxyguanosine 5'-diphosphate:oxidized-thioredoxin 2'-oxidoreductase, EC 1.17.4.1
   GDP + trdrd => H2O + dGDP + trdox  (cytosol)
   Genes: CDE59525.1 or CDE60394.1 or CDE63243.1

57. ATP diphosphohydrolase (diphosphate-forming), EC 3.6.1.8
   H2O + ATP => PPi + AMP + 2 H+  (cytosol)
   Genes: CDE60414.1

58. 5-Hydroxyisourate amidohydrolase, EC 3.5.2.17
   5-Hydroxyisourate + H2O => 5-Hydroxy-2-oxo-4-ureido-2,5-dihydro-1H-imidazole-5-carboxylate + H+  (cytosol)
   Genes: CDE59443.1

59. rxn04457
   5-Hydroxy-2-oxo-4-ureido-2,5-dihydro-1H-imidazole-5-carboxylate => (R)-Allantoin + CO2  (cytosol)

60. 2'-Deoxyinosine-5'-triphosphate pyrophosphohydrolase, EC 3.6.1.-, 3.6.1.19
   dITP + H2O => dIMP + PPi + 2 H+  (cytosol)
   Genes: CDE58607.1

61. 2'-Deoxyadenosine 5'-triphosphate:oxydized-thioredoxin 2'-oxidoreductase, EC 1.17.4.2
   ATP + trdrd => H2O + dATP + trdox  (cytosol)
   Genes: CDE58976.1

62. ATP:GDP phosphotransferase, EC 2.7.4.6
   ATP + GDP => ADP + GTP  (cytosol)